Cardiolipin Biosynthesis CL(11:0/13:0/i-13:0/i-21:0) (SMP0183785)

Organism: Homo sapiens
Category: Metabolite Pathway / Metabolic

Description
Cardiolipin (CL) is an important component of the inner mitochondrial membrane where it constitutes about 20% of the total lipid composition. It is essential for the optimal function of numerous enzymes that are involved in mitochondrial energy metabolism (Wikipedia). Cardiolipin biosynthesis occurs mainly in the mitochondria, but there also exists an alternative synthesis route for CDP-diacylglycerol that takes place in the endoplasmic reticulum. This second route may supplement this pathway. All membrane-localized enzymes are coloured dark green in the image. First, dihydroxyacetone phosphate (or glycerone phosphate) from glycolysis is used by the cytosolic enzyme glycerol-3-phosphate dehydrogenase [NAD(+)] to synthesize sn-glycerol 3-phosphate. Second, the mitochondrial outer membrane enzyme glycerol-3-phosphate acyltransferase esterifies an acyl-group to the sn-1 position of sn-glycerol 3-phosphate to form 1-acyl-sn-glycerol 3-phosphate (lysophosphatidic acid or LPA). Third, the enzyme 1-acyl-sn-glycerol-3-phosphate acyltransferase converts LPA into phosphatidic acid (PA or 1,2-diacyl-sn-glycerol 3-phosphate) by esterifying an acyl-group to the sn-2 position of the glycerol backbone. PA is then transferred to the inner mitochondrial membrane to continue cardiolipin synthesis. Fourth, magnesium-dependent phosphatidate cytidylyltransferase catalyzes the conversion of PA into CDP-diacylglycerol. Fifth, CDP-diacylglycerol--glycerol-3-phosphate 3-phosphatidyltransferase synthesizes phosphatidylglycerophosphate (PGP). Sixth, phosphatidylglycerophosphatase and protein-tyrosine phosphatase dephosphorylates PGP to form phosphatidylglycerol (PG). Last, cardiolipin synthase catalyzes the synthesis of cardiolipin by transferring a phosphatidyl group from a second CDP-diacylglycerol to PG. It requires a divalent metal cation cofactor.

Proteins
Glycerol-3-phosphate dehydrogenase [NAD(+)], cytoplasmic (GPD1, P21695); 1-Acyl-sn-glycerol-3-phosphate acyltransferase epsilon (AGPAT5, Q9NUQ2); Phosphatidate cytidylyltransferase 2 (CDS2, O95674); CDP-diacylglycerol--glycerol-3-phosphate 3-phosphatidyltransferase, mitochondrial (PGS1, Q32NB8); Phosphatidylglycerophosphatase and protein-tyrosine phosphatase 1 (PTPMT1, Q8WUK0); Cardiolipin synthase (CRLS1, Q9UJA2); Glycerol-3-phosphate acyltransferase

Genes in the diagram
GPAM

Metabolites
CDP-DG(i-13:0/i-21:0); Coenzyme A; Cytidine monophosphate; Cytidine triphosphate; Dihydroxyacetone phosphate; Glycerol 3-phosphate; Hydrogen Ion; NAD; NADH; PG(16:0/16:0); Phosphate; Pyrophosphate; Tridecanoyl-CoA; Undecanoyl-CoA; Water

Reactions among these elements
1. Dihydroxyacetone phosphate + NADH => Glycerol 3-phosphate + NAD; catalysed by Glycerol-3-phosphate dehydrogenase [NAD(+)], cytoplasmic (GPD1)

References
PMID 16678169, PMID 21173190, PMID 22409430, PMID 18238778, PMID 16460752, PMID 24549054, PMID 7772607, PMID 14702039, PMID 17974005